Glutamate metabolism in Acinetobacter baumannii strain 480119.5
Subsystem of iCN718 strain model 480119.5, a genome-scale metabolic model of Acinetobacter baumannii strain 480119.5. It holds 7 reactions and 13 genes.

1. Glutamine synthetase, EC 6.3.1.2
   ATP C10H12N5O13P3 + L-Glutamate + Ammonium → ADP C10H12N5O10P2 + L-Glutamine + H+ + Phosphate  (cytosol)
   Genes: ABAYE1126 or ABAYE1425

2. Carbamoyl-phosphate synthase (glutamine-hydrolysing), EC 6.3.5.5
   2 ATP C10H12N5O13P3 + L-Glutamine + H2O + Bicarbonate → 2 ADP C10H12N5O10P2 + Carbamoyl phosphate + L-Glutamate + 2 H+ + Phosphate  (cytosol)
   Genes: carB [ABAYE0800] and ABAYE0801

3. Glutamyl-tRNA synthetase, EC 6.1.1, 6.1.1.17, 6.1.1.24
   ATP C10H12N5O13P3 + L-Glutamate + TRNA (Glu) → AMP C10H12N5O7P + L-Glutamyl-tRNA(Glu) + Diphosphate  (cytosol)
   Genes: ABAYE0277

4. Glutamyl-tRNA(Gln) amidotransferase, EC 6.3.5.7
   ATP C10H12N5O13P3 + L-Glutamine + L-Glutamyl-tRNA(Gln) + H2O ⇌ ADP C10H12N5O10P2 + L-Glutaminyl-tRNA(Gln) + L-Glutamate + H+ + Phosphate  (cytosol)
   Genes: gatB [ABAYE0697] and ABAYE0698 and ABAYE0699

5. Glutaminyl-tRNA synthetase, EC 6.1.1.18
   ATP C10H12N5O13P3 + L-Glutamine + TRNA(Gln) → AMP C10H12N5O7P + L-Glutaminyl-tRNA(Gln) + Diphosphate  (cytosol)
   Genes: ABAYE1455

6. Glutaminase, EC 1.4.1.13, 1.4.7.1, 3.5.1.2
   L-Glutamine + H2O → L-Glutamate + Ammonium  (cytosol)
   Genes: ABAYE2832 or ABAYE2188

7. Glutamate synthase  NADH2, EC 1.4.1.14
   2-Oxoglutarate + L-Glutamine + H+ + NADH → 2 L-Glutamate + NAD+  (cytosol)
   Genes: ABAYE0298 and ABAYE0299

Genes: ABAYE1126, ABAYE1425, carB, ABAYE0801, ABAYE0277, ABAYE1455, ABAYE2832, ABAYE2188, gatB, ABAYE0698, ABAYE0699, ABAYE0298, ABAYE0299